# Ribosome - Vibrio parahaemolyticus BB22OP
KEGG pathway vpb03010
Organism: Vibrio parahaemolyticus BB22OP (Prokaryotes > Bacteria > other Gammaproteobacteria > Vibrio)
Projected from a reference pathway through KEGG orthologs, so not all of it need apply to this organism.
Class: Genetic Information Processing > Translation

Genes:
* VPBB_1866: SSU ribosomal protein S1p [K02945]
* VPBB_2134: SSU ribosomal protein S2p (SAe) [K02967]
* VPBB_0276: SSU ribosomal protein S3p (S3e) [K02982]
* VPBB_0294: SSU ribosomal protein S4p (S9e) [K02986]
* VPBB_0287: SSU ribosomal protein S5p (S2e) [K02988]
* VPBB_2598: SSU ribosomal protein S6p [K02990]
* VPBB_2628: SSU ribosomal protein S7p (S5e) [K02992]
* VPBB_0284: SSU ribosomal protein S8p (S15Ae) [K02994]
* VPBB_0421: SSU ribosomal protein S9p (S16e) [K02996]
* VPBB_0269: SSU ribosomal protein S10p (S20e) [K02946]
* VPBB_0293: SSU ribosomal protein S11p (S14e) [K02948]
* VPBB_2629: SSU ribosomal protein S12p (S23e) [K02950]
* VPBB_0292: SSU ribosomal protein S13p (S18e) [K02952]
* VPBB_0283: SSU ribosomal protein S14p (S29e) [K02954]
* VPBB_2279: SSU ribosomal protein S15p (S13e) [K02956]
* VPBB_2355: SSU ribosomal protein S16p [K02959]
* VPBB_0279: SSU ribosomal protein S17p (S11e) [K02961]
* VPBB_2596: SSU ribosomal protein S18p [K02963]
* VPBB_0274: SSU ribosomal protein S19p (S15e) [K02965]
* VPBB_0505: SSU ribosomal protein S20p [K02968]
* VPBB_0390: SSU ribosomal protein S21p [K02970]
* VPBB_2763: LSU ribosomal protein L1p [K02863]
* VPBB_0273: LSU ribosomal protein L2p (L8e) [K02886]
* VPBB_0270: LSU ribosomal protein L3p (L3e) [K02906]
* VPBB_0271: LSU ribosomal protein L4p (L1e) [K02926]
* VPBB_0282: LSU ribosomal protein L5p (L11e) [K02931]
* VPBB_0285: LSU ribosomal protein L6p (L9e) [K02933]
* VPBB_2761: LSU ribosomal protein L7 [K02935]
* VPBB_2595: LSU ribosomal protein L9p [K02939]
* VPBB_2762: LSU ribosomal protein L10p [K02864]
* VPBB_2764: LSU ribosomal protein L11p [K02867]
* VPBB_0420: LSU ribosomal protein L13p (L13Ae) [K02871]
* VPBB_0280: LSU ribosomal protein L14p (L23e) [K02874]
* VPBB_0289: LSU ribosomal protein L15p (L27Ae) [K02876]
* VPBB_0277: LSU ribosomal protein L16p (L10e) [K02878]
* VPBB_0296: LSU ribosomal protein L17p [K02879]
* VPBB_0286: LSU ribosomal protein L18p (L5e) [K02881]
* VPBB_2352: LSU ribosomal protein L19p [K02884]
* VPBB_1207: LSU ribosomal protein L20p [K02887]
* VPBB_0337: LSU ribosomal protein L21p [K02888]
* VPBB_0275: LSU ribosomal protein L22p (L17e) [K02890]
* VPBB_0272: LSU ribosomal protein L23p (L23Ae) [K02892]
* VPBB_0281: LSU ribosomal protein L24p (L26e) [K02895]
* VPBB_1134: LSU ribosomal protein L25p [K02897]
* VPBB_0338: LSU ribosomal protein L27p [K02899]
* VPBB_0192: LSU ribosomal protein L28p [K02902]
* VPBB_0278: LSU ribosomal protein L29p (L35e) [K02904]
* VPBB_0288: LSU ribosomal protein L30p (L7e) [K02907]
* VPBB_0268: LSU ribosomal protein L31p [K02909]
* VPBB_2146: LSU ribosomal protein L31p [K02909]
* VPBB_1892: LSU ribosomal protein L32p [K02911]
* VPBB_0193: LSU ribosomal protein L33p [K02913]
* VPBB_0005: LSU ribosomal protein L34p [K02914]
* VPBB_1206: LSU ribosomal protein L35p [K02916]
* VPBB_0291: LSU ribosomal protein L36p [K02919]
* VPBB_r01: 16S ribosomal RNA [K01977]
* VPBB_r31: 16S ribosomal RNA [K01977]
* VPBB_r04: 16S ribosomal RNA [K01977]
* VPBB_r25: 16S ribosomal RNA [K01977]
* VPBB_r22: 16S ribosomal RNA [K01977]
* VPBB_r28: 16S ribosomal RNA [K01977]
* VPBB_r16: 16S ribosomal RNA [K01977]
* VPBB_r10: 16S ribosomal RNA [K01977]
* VPBB_r19: 16S ribosomal RNA [K01977]
* VPBB_Ar01: 16S ribosomal RNA [K01977]
* VPBB_r13: 16S ribosomal RNA [K01977]
* VPBB_r09: 23S ribosomal RNA [K01980]
* VPBB_r30: 23S ribosomal RNA [K01980]
* VPBB_r24: 23S ribosomal RNA [K01980]
* VPBB_r15: 23S ribosomal RNA [K01980]
* VPBB_r21: 23S ribosomal RNA [K01980]
* VPBB_r12: 23S ribosomal RNA [K01980]
* VPBB_r05: 23S ribosomal RNA [K01980]
* VPBB_r18: 23S ribosomal RNA [K01980]
* VPBB_r02: 23S ribosomal RNA [K01980]
* VPBB_r27: 23S ribosomal RNA [K01980]
* VPBB_Ar02: 23S ribosomal RNA [K01980]
* VPBB_Ar03: 5S ribosomal RNA [K01985]
* VPBB_r06: 5S ribosomal RNA [K01985]
* VPBB_r26: 5S ribosomal RNA [K01985]
* VPBB_r20: 5S ribosomal RNA [K01985]
* VPBB_r29: 5S ribosomal RNA [K01985]
* VPBB_r23: 5S ribosomal RNA [K01985]
* VPBB_r03: 5S ribosomal RNA [K01985]
* VPBB_r11: 5S ribosomal RNA [K01985]
* VPBB_r17: 5S ribosomal RNA [K01985]
* VPBB_r08: 5S ribosomal RNA [K01985]
* VPBB_r14: 5S ribosomal RNA [K01985]
* VPBB_r07: 5S ribosomal RNA [K01985]
